Phenylalanine, tyrosine and tryptophan biosynthesis in Tsukamurella paurometabola DSM 20162
Subsystem of KBase model GCF_000092225.1, a genome-scale metabolic model of Tsukamurella paurometabola DSM 20162. It holds 19 reactions and 20 genes.
The model file names no subsystems; reactions are grouped by the subsystem or pathway that their identifiers have in BiGG, VMH, KEGG or MetaCyc, so a group may be only a fragment of its pathway.

1. L-arogenate:NADP+ oxidoreductase, EC 1.3.1.78, 1.3.1.79
   NADP + Pretyrosine -> NADPH + CO2 + L-Tyrosine  (cytosol)
   Genes: TPAU_RS20260

2. ATP:shikimate 3-phosphotransferase, EC 2.7.1.71
   ATP + Shikimate <-> ADP + H+ + 3-phosphoshikimate  (cytosol)
   Genes: TPAU_RS13090

3. Phosphoenolpyruvate:3-phosphoshikimate 5-O-(1-carboxyvinyl)-transferase, EC 2.5.1.19
   Phosphoenolpyruvate + 3-phosphoshikimate <-> Phosphate + 5-O--1-Carboxyvinyl-3-phosphoshikimate  (cytosol)
   Genes: TPAU_RS05485

4. 5-O-(1-Carboxyvinyl)-3-phosphoshikimate phosphate-lyase (chorismate-forming), EC 4.2.3.5
   5-O--1-Carboxyvinyl-3-phosphoshikimate -> Phosphate + Chorismate  (cytosol)
   Genes: TPAU_RS13095

5. Chorismate pyruvate-lyase (amino-accepting), EC 4.1.3.27
   L-Glutamine + Chorismate -> Pyruvate + L-Glutamate + H+ + Anthranilate  (cytosol)
   Genes: TPAU_RS00140 and TPAU_RS10235

6. N-(5-Phospho-D-ribosyl)anthranilate:pyrophosphate phosphoribosyl-transferase, EC 2.4.2.18
   Anthranilate + PRPP -> PPi + H+ + N-5-phosphoribosyl-anthranilate  (cytosol)
   Genes: TPAU_RS13455

7. N-(5-Phospho-beta-D-ribosyl)anthranilate ketol-isomerase, EC 5.3.1.24
   N-5-phosphoribosyl-anthranilate <-> 1-(2-carboxyphenylamino)-1-deoxyribulose 5-phosphate  (cytosol)
   Genes: TPAU_RS19870

8. 1-(2-Carboxyphenylamino)-1-deoxy-D-ribulose-5-phosphate carboxy-lyase(cyclizing), EC 4.1.1.48
   H+ + 1-(2-carboxyphenylamino)-1-deoxyribulose 5-phosphate -> H2O + CO2 + Indoleglycerol phosphate  (cytosol)
   Genes: TPAU_RS10245

9. (1S,2R)-1-C-(indol-3-yl)glycerol 3-phosphate D-glyceraldehyde-3-phosphate-lyase, EC 4.1.2.8, 4.2.1.20
   Indoleglycerol phosphate <-> Glyceraldehyde3-phosphate + indol  (cytosol)
   Genes: TPAU_RS10290 and TPAU_RS10285

10. L-serine hydro-lyase (adding indole; L-tryptophan-forming), EC 4.2.1.122, 4.2.1.20
   L-Serine + indol -> H2O + L-Tryptophan  (cytosol)
   Genes: TPAU_RS10290 and TPAU_RS10285

11. Chorismate pyruvatemutase, EC 5.4.99.5
   Chorismate -> Prephenate  (cytosol)
   Genes: TPAU_RS22015

12. prephenate hydro-lyase (decarboxylating; phenylpyruvate-forming), EC 4.2.1.51, 4.2.1.91
   H+ + Prephenate -> H2O + CO2 + Phenylpyruvate  (cytosol)
   Genes: TPAU_RS00740

13. L-arogenate:2-oxoglutarate aminotransferase, EC 2.6.1.57, 2.6.1.78
   Oxaloacetate + Pretyrosine <-> L-Aspartate + Prephenate  (cytosol)
   Genes: TPAU_RS20385

14. chorismate pyruvate-lyase (amino-accepting; anthranilate-forming), EC 4.1.3.27
   NH3 + Chorismate -> H2O + Pyruvate + H+ + Anthranilate  (cytosol)
   Genes: TPAU_RS00140 and TPAU_RS10235

15. Shikimate:NADP+ 3-oxidoreductase, EC 1.1.1.25, 1.1.1.282
   NADP + Shikimate <-> NADPH + H+ + 3-Dehydroshikimate  (cytosol)
   Genes: TPAU_RS09905 or TPAU_RS06565

16. Phosphoenolpyruvate:D-erythrose-4-phosphate C-(1-carboxyvinyl)transferase (phosphate hydrolysing, 2-carboxy-2-oxoethyl-forming), EC 2.5.1.54, 4.1.2.15
   H2O + Phosphoenolpyruvate + D-Erythrose4-phosphate -> Phosphate + DAHP  (cytosol)
   Genes: TPAU_RS15705 and TPAU_RS13365

17. 2-Dehydro-3-deoxy-D-arabino-heptonate 7-phosphate phosphate-lyase (cyclyzing), EC 4.2.3.4
   DAHP -> Phosphate + 5-Dehydroquinate  (cytosol)
   Genes: TPAU_RS13085

18. 3-Dehydroquinate hydro-lyase, EC 4.2.1.10
   5-Dehydroquinate -> H2O + 3-Dehydroshikimate  (cytosol)
   Genes: TPAU_RS20675

19. L-arogenate:NAD+ oxidoreductase, EC 1.3.1.43, 1.3.1.79
   NAD + Pretyrosine -> NADH + CO2 + L-Tyrosine  (cytosol)
   Genes: TPAU_RS20260

Genes: TPAU_RS10290, TPAU_RS10285, TPAU_RS20260, TPAU_RS13090, TPAU_RS13085, TPAU_RS00140, TPAU_RS10235, TPAU_RS22015, TPAU_RS09905, TPAU_RS06565, TPAU_RS00740, TPAU_RS13095, TPAU_RS20385, TPAU_RS19870, TPAU_RS13455, TPAU_RS05485, TPAU_RS20675, TPAU_RS15705, TPAU_RS13365, TPAU_RS10245